Vitamin B2 metabolism in Escherichia coli TW06591
Subsystem of AGORA2 Escherichia coli TW06591, a genome-scale metabolic model of Escherichia coli TW06591, version 2.01. It holds 14 reactions and 13 genes.

1. 3,4-Dihydroxy-2-butanone-4-phosphate synthase (DB4PS), EC 4.1.99.12
   D-ribulose 5-phosphate(2-) -> 3,4-dihydroxy-2-butanone 4-phosphate + Formate + H+  (cytosol)
   Genes: 1005515.3.3732_6.peg

2. riboflavin synthase (RBFSa), EC 2.5.1.9
   4-(1-D-Ribitylamino)-5-aminouracil + 3,4-dihydroxy-2-butanone 4-phosphate -> 6,7-Dimethyl-8-(1-D-ribityl)lumazine + 2 H2O + phosphate  (cytosol)
   Genes: 1005515.3.230_8.peg

3. riboflavin synthase (RBFSb), EC 2.5.1.9
   2 6,7-Dimethyl-8-(1-D-ribityl)lumazine -> 4-(1-D-Ribitylamino)-5-aminouracil + Riboflavin  (cytosol)
   Genes: 1005515.3.2048_10.peg

4. Riboflavin Kinase (RBFK), EC 2.7.1.26
   ATP + Riboflavin -> ADP + FMN + H+  (cytosol)
   Genes: 1005515.3.5194_19_17.peg

5. FMN Adenylyltransferase (FMNAT), EC 2.7.7.2
   ATP + FMN + H+ -> FAD + Diphosphate  (cytosol)
   Genes: 1005515.3.5194_19_17.peg

6. FMN reductase (FMNRx), EC 1.5.1.29
   FMN + H+ + NADH -> Reduced FMN + NAD+  (cytosol)
   Genes: ECTW06591_RS20830

7. diaminohydroxyphosphoribosylaminopryrimidine deaminase (25drapp) (DHPPDA2), EC 3.5.4.26
   2,5-Diamino-6-(ribosylamino)-4-(3H)-pyrimidinone 5-phosphate + H2O + H+ -> 5-Amino-6-(5-phosphoribosylamino)uracil + Ammonium  (cytosol)
   Genes: 1005515.3.229_2_5.peg

8. 5-amino-6-(5-phosphoribosylamino)uracil reductase (APRAUR), EC 1.1.1.193
   5-Amino-6-(5-phosphoribosylamino)uracil + H+ + NADPH -> 5-Amino-6-(5-phosphoribitylamino)uracil + NADP+  (cytosol)
   Genes: 1005515.3.229_2_5.peg

9. pyrimidine phosphatase (PMDPHT), EC 3.1.3.-
   5-Amino-6-(5-phosphoribitylamino)uracil + H2O -> 4-(1-D-Ribitylamino)-5-aminouracil + phosphate  (cytosol)

10. Ferroxidase (FERO), EC 1.16.3.1
   4 Fe2+ + 4 H+ + O2 -> 4 Fe3+ + 2 H2O  (cytosol)
   Genes: ECTW06591_RS21745

11. GTP cyclohydrolase II (GTPCII), EC 3.5.4.25
   GTP + 3 H2O -> 2,5-Diamino-6-hydroxy-4-(5-phosphoribosylamino)-pyrimidine + Formate + 2 H+ + Diphosphate  (cytosol)
   Genes: 1005515.3.1473.peg

12. diaminohydroxyphosphoribosylaminopyrimidine deaminase (DHPPDA), EC 3.5.4.26
   2,5-Diamino-6-hydroxy-4-(5-phosphoribosylamino)-pyrimidine + H2O + H+ -> 5-Amino-6-(5-phosphoribosylamino)uracil + Ammonium  (cytosol)
   Genes: ECTW06591_RS24115 and ECTW06591_RS24115

13. GTP diphosphokinase (GTPDPK), EC 2.7.6.5
   ATP + GTP -> AMP + Guanosine 3-diphosphate 5-triphosphate + H+  (cytosol)
   Genes: ECTW06591_RS09520 or ECTW06591_RS05180

14. 5-Nucleotidase (dTMP) (NTD5_a), EC 3.1.3.35, 3.1.3.5, 3.1.3.89
   H2O + NMN -> phosphate + N-Ribosylnicotinamide  (cytosol)
   Genes: ECTW06591_RS23780 or ECTW06591_RS02945

Genes: 1005515.3.229_2_5.peg, 1005515.3.3732_6.peg, ECTW06591_RS24115, ECTW06591_RS21745, 1005515.3.5194_19_17.peg, ECTW06591_RS20830, 1005515.3.1473.peg, ECTW06591_RS09520, ECTW06591_RS05180, ECTW06591_RS23780, ECTW06591_RS02945, 1005515.3.230_8.peg, 1005515.3.2048_10.peg